Pathway: Metabolic pathways - Pseudomonas yamanorum (part 10 of 11)
KEGG pathway pym01100
Organism: Pseudomonas yamanorum (Prokaryotes > Bacteria > other Gammaproteobacteria > Pseudomonas)
The steps and any description are KEGG's general ones. This genome's genes are matched to them by orthology.

Further reactions:
* Tetrahydrobiopterin <=> 4a-Hydroxytetrahydrobiopterin. L-Phenylalanine + Tetrahydrobiopterin + Oxygen <=> L-Tyrosine + 4a-Hydroxytetrahydrobiopterin (R07211, EC 1.14.16.1). Catalysed by phenylalanine-4-hydroxylase: AK972_1459.
* 4a-Hydroxytetrahydrobiopterin <=> Dihydrobiopterin. 4a-Hydroxytetrahydrobiopterin <=> Dihydrobiopterin + H2O (R04734, EC 4.2.1.96). Catalysed by 4a-hydroxytetrahydrobiopterin dehydratase: AK972_1458.
* Tetrahydrobiopterin <=> 7,8-Dihydrobiopterin. Tetrahydrobiopterin + NADP+ <=> 7,8-Dihydrobiopterin + NADPH + H+ (R11765, EC 1.5.1.3). Catalysed by dihydrofolate reductase: AK972_0127.
* L-Ornithine <=> L-Proline. L-Ornithine <=> L-Proline + Ammonia (R00671, EC 4.3.1.12). Catalysed by ornithine cyclodeaminase: AK972_1815.
* O-Acetyl-L-serine <=> S-Sulfo-L-cysteine. O-Acetyl-L-serine + Thiosulfate <=> S-Sulfo-L-cysteine + Acetate (R03132, EC 2.5.1.144). Catalysed by S-sulfo-L-cysteine synthase (O-acetyl-L-serine-dependent): AK972_4390.
* Naringenin <=> Naringenin 7-O-beta-D-glucoside. Naringenin 7-O-beta-D-glucoside + H2O <=> Naringenin + beta-D-Glucose (R13081, EC 3.2.1.21). Catalysed by beta-glucosidase: AK972_2904, AK972_4580.
* Tyramine <=> 4-Hydroxyphenylacetaldehyde. Tyramine + H2O + Oxygen <=> 4-Hydroxyphenylacetaldehyde + Ammonia + Hydrogen peroxide (R02382, EC 1.4.3.4). Catalysed by monoamine oxidase: AK972_3389.
* (S)-4-Hydroxymandelonitrile <=> Dhurrin. Dhurrin + H2O <=> (S)-4-Hydroxymandelonitrile + beta-D-Glucose (R10035, EC 3.2.1.21). Catalysed by beta-glucosidase: AK972_2904, AK972_4580.
* Galactosylceramide <=> Sulfatide. Sulfatide + H2O <=> Galactosylceramide + Sulfate (R04856, EC 3.1.6.1). Catalysed by arylsulfatase: AK972_2790, AK972_5743.
* Reduced FMN <=> FMN. Reduced FMN + NADP+ <=> FMN + NADPH + H+ (R05706, EC 1.5.1.38). Catalysed by FMN reductase: AK972_0069, AK972_1733.
* Reduced FMN <=> Dimethylbenzimidazole. Reduced FMN + Oxygen <=> Dimethylbenzimidazole + D-Erythrose 4-phosphate + H2O (R09083, EC 1.13.11.79). Catalysed by 5,6-dimethylbenzimidazole synthase: AK972_4372.
* Reduced FMN <=> Prenylated FMNH2. Dimethylallyl phosphate + Reduced FMN <=> Prenylated FMNH2 + Orthophosphate (R11225, EC 2.5.1.129). Catalysed by flavin prenyltransferase: AK972_0489.
* 2-Hydroxyhepta-2,4-dienedioate <=> 2,4-Dihydroxyhept-2-enedioate. 2-Hydroxyhepta-2,4-dienedioate + H2O <=> 2,4-Dihydroxyhept-2-enedioate (R06897, EC 4.2.1.-). Catalysed by 2-oxo-hept-3-ene-1,7-dioate hydratase: AK972_3754.
* 2-Oxohept-3-enedioate <=> 2,4-Dihydroxyhept-2-enedioate. 2-Oxohept-3-enedioate + H2O <=> 2,4-Dihydroxyhept-2-enedioate (R04132, EC 4.2.1.-). Catalysed by 2-oxo-hept-3-ene-1,7-dioate hydratase: AK972_3754.
* L-Ribulose 5-phosphate <=> L-Ribulose. ATP + L-Ribulose <=> ADP + L-Ribulose 5-phosphate (R02439, EC 2.7.1.16). Catalysed by ribulokinase: AK972_2070.
* Methylamine <=> Formaldehyde. Methylamine + H2O + 2 Amicyanin <=> Formaldehyde + Ammonia + 2 Reduced amicyanin + 2 H+ (R00606, EC 1.4.9.1). Catalysed by methylamine dehydrogenase light chain: AK972_2150; methylamine dehydrogenase heavy chain: AK972_2153.
* Formaldehyde <=> Formate. Formaldehyde + NAD+ + H2O <=> Formate + NADH + H+ (R00604, EC 1.2.1.46). Catalysed by glutathione-independent formaldehyde dehydrogenase: AK972_0284.
* S-(Hydroxymethyl)glutathione <=> S-Formylglutathione. S-(Hydroxymethyl)glutathione + NAD+ <=> S-Formylglutathione + NADH + H+ (R06983, EC 1.1.1.284). Catalysed by S-(hydroxymethyl)glutathione dehydrogenase / alcohol dehydrogenase: AK972_4696.
* S-Formylglutathione <=> Formate. S-Formylglutathione + H2O <=> Formate + Glutathione (R00527, EC 3.1.2.12). Catalysed by S-formylglutathione hydrolase: AK972_4695.
* 5,6,7,8-Tetrahydromethanopterin + Formaldehyde <=> 5,10-Methylenetetrahydromethanopterin. 5,6,7,8-Tetrahydromethanopterin + Formaldehyde <=> 5,10-Methylenetetrahydromethanopterin + H2O (R08058, EC 4.2.1.147). Catalysed by 5,6,7,8-tetrahydromethanopterin hydro-lyase: AK972_2518.
* D-Galacturonate <=> D-Galactaro-1,5-lactone. D-Galacturonate + NAD+ <=> D-Galactaro-1,5-lactone + NADH + H+ (R10841, EC 1.1.1.203). Catalysed by uronate dehydrogenase: AK972_1225, AK972_1839.
* Molybdoenzyme molybdenum cofactor <=> Guanylyl molybdenum cofactor. Molybdoenzyme molybdenum cofactor + GTP <=> Guanylyl molybdenum cofactor + Diphosphate (R11581, EC 2.7.7.77). Catalysed by molybdenum cofactor guanylyltransferase: AK972_4064.
* Molybdoenzyme molybdenum cofactor <=> Cytidylyl molybdenum cofactor. Molybdoenzyme molybdenum cofactor + CTP <=> Cytidylyl molybdenum cofactor + Diphosphate (R11582, EC 2.7.7.76). Catalysed by molybdenum cofactor cytidylyltransferase: AK972_1359.
* Dopamine <=> 3,4-Dihydroxyphenylacetaldehyde. Dopamine + H2O + Oxygen <=> 3,4-Dihydroxyphenylacetaldehyde + Ammonia + Hydrogen peroxide (R04300, EC 1.4.3.4). Catalysed by monoamine oxidase: AK972_3389.
* 3-Methoxytyramine <=> 3-Methoxy-4-hydroxyphenylacetaldehyde. 3-Methoxytyramine + H2O + Oxygen <=> 3-Methoxy-4-hydroxyphenylacetaldehyde + Hydrogen peroxide + Ammonia (R04890, EC 1.4.3.4). Catalysed by monoamine oxidase: AK972_3389.
* 5-Oxoproline <=> L-Glutamate. ATP + 5-Oxoproline + 2 H2O <=> ADP + Orthophosphate + L-Glutamate (R00251, EC 3.5.2.9). Catalysed by 5-oxoprolinase (ATP-hydrolysing) subunit A: AK972_1248, AK972_4436; 5-oxoprolinase (ATP-hydrolysing) subunit B: AK972_4435; 5-oxoprolinase (ATP-hydrolysing) subunit C: AK972_4434.
* Propanoate <=> Propanoyl-CoA. ATP + Propanoate + CoA <=> ADP + Orthophosphate + Propanoyl-CoA (R00920, EC 6.2.1.13). Catalysed by acetate---CoA ligase (ADP-forming): AK972_2094.
* Propanoate <=> Propanoyl-CoA. ATP + Propanoate + CoA <=> AMP + Diphosphate + Propanoyl-CoA (R00925, EC 6.2.1.1). Catalysed by acetyl-CoA synthetase: AK972_1286, AK972_2815, AK972_5138.
* myo-Inositol 4-phosphate <=> myo-Inositol. myo-Inositol 4-phosphate + H2O <=> myo-Inositol + Orthophosphate (R01186, EC 3.1.3.25). Catalysed by myo-inositol-1(or 4)-monophosphatase: AK972_4864.
* Glycerone <=> Glycerone phosphate. Phosphoenolpyruvate + Glycerone <=> Pyruvate + Glycerone phosphate (R01012, EC 2.7.1.121). Catalysed by phosphoenolpyruvate---glycerone phosphotransferase subunit DhaK: AK972_3418; phosphoenolpyruvate---glycerone phosphotransferase subunit DhaL: AK972_3419.
* Agmatine <=> N-Carbamoylputrescine. Agmatine + H2O <=> N-Carbamoylputrescine + Ammonia (R01416, EC 3.5.3.12). Catalysed by agmatine deiminase: AK972_3982, AK972_3985, AK972_5656.
* N-Carbamoylputrescine <=> Putrescine. N-Carbamoylputrescine + H2O <=> Putrescine + CO2 + Ammonia (R01152, EC 3.5.1.53). Catalysed by N-carbamoylputrescine amidase: AK972_3984, AK972_5657.
* 4-Aminobutyraldehyde <=> 4-Aminobutanoate. 4-Aminobutyraldehyde + NADP+ + H2O <=> 4-Aminobutanoate + NADPH + H+ (R01986, EC 1.2.1.3). Catalysed by aldehyde dehydrogenase (NAD+): AK972_1743, AK972_1748.
* 4-Aminobutyraldehyde <=> 4-Aminobutanoate. 4-Aminobutyraldehyde + NAD+ + H2O <=> 4-Aminobutanoate + NADH + H+ (R02549, EC 1.2.1.19, 1.2.1.3, 1.2.1.-). Catalysed by aldehyde dehydrogenase (NAD+): AK972_1743, AK972_1748; aminobutyraldehyde dehydrogenase: AK972_4772, AK972_4778; 4-guanidinobutyraldehyde dehydrogenase / NAD-dependent aldehyde dehydrogenase: AK972_6098.
* Putrescine <=> 4-Aminobutyraldehyde. Putrescine + Pyruvate <=> 4-Aminobutyraldehyde + L-Alanine (R08714, EC 2.6.1.113). Catalysed by putrescine---pyruvate transaminase: AK972_0079, AK972_3288.
* Carboxyspermidine <=> Spermidine. Carboxyspermidine <=> Spermidine + CO2 (R09081, EC 4.1.1.96). Catalysed by carboxynorspermidine decarboxylase: AK972_3337.
* Spermidine <=> 1,3-Diaminopropane + 4-Aminobutyraldehyde. Spermidine + Oxygen + H2O <=> 1,3-Diaminopropane + 4-Aminobutyraldehyde + Hydrogen peroxide (R01914, EC 1.5.99.6). Catalysed by spermidine dehydrogenase: AK972_4779.
* Spermidine <=> 1,3-Diaminopropane + 4-Aminobutyraldehyde. Spermidine + Acceptor + H2O <=> 1,3-Diaminopropane + 4-Aminobutyraldehyde + Reduced acceptor (R01915, EC 1.5.99.6). Catalysed by spermidine dehydrogenase: AK972_4779.
* 5-Hydroxy-N-formylkynurenine <=> 5-Hydroxykynurenine. 5-Hydroxy-N-formylkynurenine + H2O <=> 5-Hydroxykynurenine + Formate (R04911, EC 3.5.1.9). Catalysed by arylformamidase: AK972_5220.
* L-Noradrenaline <=> 3,4-Dihydroxymandelaldehyde. L-Noradrenaline + H2O + Oxygen <=> 3,4-Dihydroxymandelaldehyde + Ammonia + Hydrogen peroxide (R02532, EC 1.4.3.4). Catalysed by monoamine oxidase: AK972_3389.
* 3,4-Dihydroxymandelaldehyde <=> L-Adrenaline. L-Adrenaline + H2O + Oxygen <=> 3,4-Dihydroxymandelaldehyde + Methylamine + Hydrogen peroxide (R02919, EC 1.4.3.4). Catalysed by monoamine oxidase: AK972_3389.
* L-Metanephrine <=> 3-Methoxy-4-hydroxyphenylglycolaldehyde. L-Metanephrine + H2O + Oxygen <=> 3-Methoxy-4-hydroxyphenylglycolaldehyde + Hydrogen peroxide + Methylamine (R04894, EC 1.4.3.4). Catalysed by monoamine oxidase: AK972_3389.
* 3,4-Dihydroxymandelaldehyde <=> 3,4-Dihydroxyphenylethyleneglycol. 3,4-Dihydroxyphenylethyleneglycol + NAD+ <=> 3,4-Dihydroxymandelaldehyde + NADH + H+ (R04880, EC 1.1.1.1). Catalysed by S-(hydroxymethyl)glutathione dehydrogenase / alcohol dehydrogenase: AK972_4696; alcohol dehydrogenase: AK972_3470, AK972_4564.
* L-Normetanephrine <=> 3-Methoxy-4-hydroxyphenylglycolaldehyde. L-Normetanephrine + H2O + Oxygen <=> 3-Methoxy-4-hydroxyphenylglycolaldehyde + Ammonia + Hydrogen peroxide (R04893, EC 1.4.3.4). Catalysed by monoamine oxidase: AK972_3389.
* Creatinine <=> Creatine. Creatinine + H2O <=> Creatine (R01884, EC 3.5.2.10). Catalysed by creatinine amidohydrolase: AK972_3310.
* Creatinine <=> N-Methylhydantoin. Creatinine + H2O <=> N-Methylhydantoin + Ammonia (R02922, EC 3.5.4.21). Catalysed by cytosine/creatinine deaminase: AK972_3680.
* L-Glutamate 5-semialdehyde <=> L-Glutamate. L-Glutamate 5-semialdehyde + NAD+ + H2O <=> L-Glutamate + NADH + H+ (R00245, EC 1.2.1.88). Catalysed by RHH-type transcriptional regulator, proline utilization regulon repressor / proline dehydrogenase / delta 1-pyrroline-5-carboxylate dehydrogenase: AK972_5465.
* 3'-Phosphoadenylyl sulfate <=> Adenylyl sulfate. 3'-Phosphoadenylyl sulfate + H2O <=> Adenylyl sulfate + Orthophosphate (R00508, EC 3.1.3.7). Catalysed by 3'(2'), 5'-bisphosphate nucleotidase: AK972_5665.
* Galactitol <=> D-Tagatose. Galactitol + NAD+ <=> D-Tagatose + NADH + H+ (R02928, EC 1.1.1.16). Catalysed by galactitol 2-dehydrogenase / sorbitol dehydrogenase: AK972_2337.
* sn-Glycerol 3-phosphate <=> Glycerone phosphate. sn-Glycerol 3-phosphate + NAD+ <=> Glycerone phosphate + NADH + H+ (R00842, EC 1.1.1.94). Catalysed by glycerol-3-phosphate dehydrogenase (NAD(P)+): AK972_1601.
* sn-Glycerol 3-phosphate <=> Glycerone phosphate. sn-Glycerol 3-phosphate + NADP+ <=> Glycerone phosphate + NADPH + H+ (R00844, EC 1.1.1.94). Catalysed by glycerol-3-phosphate dehydrogenase (NAD(P)+): AK972_1601.
* sn-Glycerol 3-phosphate <=> Glycerol. ATP + Glycerol <=> ADP + sn-Glycerol 3-phosphate (R00847, EC 2.7.1.30). Catalysed by glycerol kinase: AK972_0948.
* sn-Glycerol 3-phosphate <=> Glycerone phosphate. sn-Glycerol 3-phosphate + FAD <=> Glycerone phosphate + FADH2 (R00848, EC 1.1.5.3). Catalysed by glycerol-3-phosphate dehydrogenase: AK972_0946.
* sn-Glycerol 3-phosphate <=> 1-Acyl-sn-glycerol 3-phosphate. Acyl phosphate + sn-Glycerol 3-phosphate <=> 1-Acyl-sn-glycerol 3-phosphate + Orthophosphate (R12241, EC 2.3.1.275). Catalysed by acyl phosphate:glycerol-3-phosphate acyltransferase: AK972_0345.
* 1,2-Diacyl-sn-glycerol <=> Phosphatidate. ATP + 1,2-Diacyl-sn-glycerol <=> ADP + Phosphatidate (R02240, EC 2.7.1.107). Catalysed by diacylglycerol kinase (ATP): AK972_1015.
* N-Acetyl-D-glucosamine 6-phosphate <=> D-Glucosamine 6-phosphate. N-Acetyl-D-glucosamine 6-phosphate + H2O <=> D-Glucosamine 6-phosphate + Acetate (R02059, EC 3.5.1.25). Catalysed by N-acetylglucosamine-6-phosphate deacetylase: AK972_4815.
* 3-(Methylthio)propanoate <=> 1,2-Dihydroxy-5-(methylthio)pent-1-en-3-one. 1,2-Dihydroxy-5-(methylthio)pent-1-en-3-one + Oxygen <=> 3-(Methylthio)propanoate + Formate + CO (R07363, EC 1.13.11.53). Catalysed by 1,2-dihydroxy-3-keto-5-methylthiopentene dioxygenase: AK972_4025.
* 1-Aminocyclopropane-1-carboxylate <=> 2-Oxobutanoate. 1-Aminocyclopropane-1-carboxylate + H2O <=> 2-Oxobutanoate + Ammonia (R00997, EC 3.5.99.7). Catalysed by 1-aminocyclopropane-1-carboxylate deaminase: AK972_1875.
* Ethanolamine <=> Acetaldehyde. Ethanolamine <=> Acetaldehyde + Ammonia (R00749, EC 4.3.1.7). Catalysed by ethanolamine ammonia-lyase large subunit: AK972_0483; ethanolamine ammonia-lyase small subunit: AK972_0482.
* CDP-diacylglycerol <=> Phosphatidylglycerophosphate. CDP-diacylglycerol + sn-Glycerol 3-phosphate <=> CMP + Phosphatidylglycerophosphate (R01801, EC 2.7.8.5). Catalysed by CDP-diacylglycerol---glycerol-3-phosphate 3-phosphatidyltransferase: AK972_2109.
* Cardiolipin <=> Phosphatidylglycerol. 2 Phosphatidylglycerol <=> Cardiolipin + Glycerol (R07390, EC 2.7.8.-). Catalysed by cardiolipin synthase A/B: AK972_0439, AK972_4581, AK972_5977.
* Cardiolipin <=> Phosphatidylglycerol. Phosphatidylglycerol + Phosphatidylethanolamine <=> Cardiolipin + Ethanolamine (R11062, EC 2.7.8.-). Catalysed by cardiolipin synthase C: AK972_6100.
* D-Glucose 6-phosphate <=> D-Glucose. ATP + D-Glucose <=> ADP + D-Glucose 6-phosphate (R00299, EC 2.7.1.2). Catalysed by glucokinase: AK972_1061.
* D-Glucose 6-phosphate <=> D-Fructose 6-phosphate (R00771, EC 5.3.1.9). Catalysed by glucose-6-phosphate isomerase: AK972_5137.
* Glutathione <=> Cys-Gly. Glutathione + H2O <=> Cys-Gly + L-Glutamate (R00494, EC 3.4.19.13). Catalysed by gamma-glutamyltranspeptidase / glutathione hydrolase: AK972_2681, AK972_3771, AK972_5072.
* Cys-Gly <=> Glycine + L-Cysteine. Cys-Gly + H2O <=> L-Cysteine + Glycine (R00899, EC 3.4.11.1, 3.4.11.2). Catalysed by leucyl aminopeptidase: AK972_4936; aminopeptidase N: AK972_2454.
* Glutathione <=> (5-L-Glutamyl)-L-amino acid. Glutathione + L-Amino acid <=> Cys-Gly + (5-L-Glutamyl)-L-amino acid (R01262, EC 2.3.2.2). Catalysed by gamma-glutamyltranspeptidase / glutathione hydrolase: AK972_2681, AK972_3771, AK972_5072.
* Glutathione <=> R-S-Glutathione. RX + Glutathione <=> Halide + R-S-Glutathione (R03522, EC 2.5.1.18). Catalysed by glutathione S-transferase: AK972_1219, AK972_1226, AK972_1636, AK972_1986, AK972_3315, AK972_3451, AK972_3555, AK972_4040, AK972_6140.
* R-S-Glutathione <=> R-S-Cysteinylglycine. R-S-Glutathione + H2O <=> R-S-Cysteinylglycine + L-Glutamate (R03916, EC 2.3.2.2). Catalysed by gamma-glutamyltranspeptidase / glutathione hydrolase: AK972_2681, AK972_3771, AK972_5072.
* R-S-Cysteinylglycine <=> S-Substituted L-cysteine. R-S-Cysteinylglycine + H2O <=> S-Substituted L-cysteine + Glycine (R04951, EC 3.4.11.1, 3.4.11.2). Catalysed by leucyl aminopeptidase: AK972_4936; aminopeptidase N: AK972_2454.
* Glutathione disulfide <=> Glutathione. 2 Glutathione + NADP+ <=> Glutathione disulfide + NADPH + H+ (R00115, EC 1.8.1.7). Catalysed by glutathione reductase (NADPH): AK972_3027.
* Glutathione <=> 5-Oxoproline + Cys-Gly. Glutathione <=> Cys-Gly + 5-Oxoproline (R11861, EC 4.3.2.7). Catalysed by glutathione-specific gamma-glutamylcyclotransferase: AK972_0034.
* Glutathione disulfide <=> Glutathione. Hydrogen peroxide + 2 Glutathione <=> Glutathione disulfide + 2 H2O (R00274, EC 1.11.1.9). Catalysed by glutathione peroxidase: AK972_4089, AK972_4361, AK972_5001.
* L-Fuculose 1-phosphate <=> Glycerone phosphate. L-Fuculose 1-phosphate <=> Glycerone phosphate + (S)-Lactaldehyde (R02262, EC 4.1.2.17). Catalysed by L-fuculose-phosphate aldolase: AK972_4567.
* L-Fucose <=> L-Fucono-1,5-lactone. L-Fucose + NAD+ <=> L-Fucono-1,5-lactone + NADH + H+ (R08926, EC 1.1.1.122). Catalysed by D-threo-aldose 1-dehydrogenase: AK972_3571.
* L-Fucono-1,5-lactone <=> L-Fuconate. L-Fucono-1,5-lactone + H2O <=> L-Fuconate (R10689, EC 3.1.1.120). Catalysed by L-fucono-1,5-lactonase: AK972_2744, AK972_3692.
* Nitroalkane <=> Nitrite. Ethylnitronate + Oxygen + Reduced FMN <=> Acetaldehyde + Nitrite + FMN + H2O (R00025, EC 1.13.12.16). Catalysed by nitronate monooxygenase: AK972_0384, AK972_3044.
* Peptide <=> L-Proline. Peptide + H2O <=> L-Proline + Peptide (R00135, EC 3.4.11.5). Catalysed by proline iminopeptidase: AK972_4182, AK972_5546.
* (R)-Malate <=> Pyruvate. (R)-Malate + NAD+ <=> Pyruvate + CO2 + NADH + H+ (R00215, EC 1.1.1.83). Catalysed by tartrate dehydrogenase/decarboxylase / D-malate dehydrogenase: AK972_1749.
* 4-Hydroxy-2-oxoglutarate <=> Glyoxylate. 4-Hydroxy-2-oxoglutarate <=> Pyruvate + Glyoxylate (R00470, EC 4.1.3.42). Catalysed by 2-dehydro-3-deoxyphosphogluconate aldolase / (4S)-4-hydroxy-2-oxoglutarate aldolase: AK972_1194.
* L-Asparagine <=> L-Aspartate. L-Asparagine + H2O <=> L-Aspartate + Ammonia (R00485, EC 3.5.1.1, 3.5.1.38). Catalysed by L-asparaginase: AK972_6019; glutamin-(asparagin-)ase: AK972_3826.
* Formamide <=> Ammonia. Formamide + H2O <=> Formate + Ammonia (R00524, EC 3.5.1.49). Catalysed by formamidase: AK972_3712, AK972_4968.
* Nitrile <=> Ammonia. Nitrile + 2 H2O <=> Carboxylate + Ammonia (R00540, EC 3.5.5.1). Catalysed by nitrilase: AK972_2485.
* L-Asparagine <=> L-Aspartate. ATP + L-Aspartate + L-Glutamine + H2O <=> AMP + Diphosphate + L-Asparagine + L-Glutamate (R00578, EC 6.3.5.4). Catalysed by asparagine synthase (glutamine-hydrolysing): AK972_4011.
* ITP <=> IMP. ITP + H2O <=> IMP + Diphosphate (R00720, EC 3.6.1.66). Catalysed by XTP/dITP diphosphohydrolase: AK972_0158; nucleoside triphosphate diphosphatase: AK972_4387.
* ITP <=> IDP. ATP + IDP <=> ADP + ITP (R00722, EC 2.7.4.6). Catalysed by nucleoside-diphosphate kinase: AK972_4853.
* Ethanol <=> Acetaldehyde. Ethanol + NADP+ <=> Acetaldehyde + NADPH + H+ (R00746, EC 1.1.1.2). Catalysed by alcohol dehydrogenase (NADP+): AK972_1398, AK972_2196.
* Ethanol <=> Acetaldehyde. Ethanol + NAD+ <=> Acetaldehyde + NADH + H+ (R00754, EC 1.1.1.1). Catalysed by S-(hydroxymethyl)glutathione dehydrogenase / alcohol dehydrogenase: AK972_4696; alcohol dehydrogenase: AK972_3470, AK972_4564.
* Mannitol <=> D-Fructose. Mannitol + NAD+ <=> D-Fructose + NADH + H+ (R00868, EC 1.1.1.67). Catalysed by mannitol 2-dehydrogenase: AK972_2662.
* D-Sorbitol <=> D-Fructose. D-Sorbitol + NAD+ <=> D-Fructose + NADH + H+ (R00875, EC 1.1.1.-). Catalysed by galactitol 2-dehydrogenase / sorbitol dehydrogenase: AK972_2337.
* D-Ribose <=> D-Ribose 5-phosphate. ATP + D-Ribose <=> ADP + D-Ribose 5-phosphate (R01051, EC 2.7.1.15). Catalysed by ribokinase: AK972_3821.
* ADP-ribose <=> D-Ribose 5-phosphate. ADP-ribose + H2O <=> AMP + D-Ribose 5-phosphate (R01054, EC 3.6.1.13, 3.6.1.-). Catalysed by ADP-ribose diphosphatase: AK972_5425; ADP compounds hydrolase: AK972_5666.
* O-Acetyl-L-homoserine <=> L-Homocysteine. O-Acetyl-L-homoserine + Hydrogen sulfide <=> L-Homocysteine + Acetate (R01287, EC 2.5.1.49). Catalysed by O-acetylhomoserine (thiol)-lyase: AK972_5460.
* 2-Oxosuccinamate <=> Oxaloacetate. 2-Oxosuccinamate + H2O <=> Oxaloacetate + Ammonia (R00348, EC 3.5.1.3). Catalysed by omega-amidase: AK972_4843.
* 5-Methylcytosine <=> Thymine. 5-Methylcytosine + H2O <=> Thymine + Ammonia (R01411, EC 3.5.4.1). Catalysed by cytosine/creatinine deaminase: AK972_3680.
* D-Xylose <=> D-Xylonolactone. D-Xylose + NAD+ <=> D-Xylonolactone + NADH + H+ (R01429, EC 1.1.1.175). Catalysed by D-xylose 1-dehydrogenase: AK972_2892.
* D-Xylose <=> D-Xylulose (R01432, EC 5.3.1.5). Catalysed by xylose isomerase: AK972_3611.
* Cob(I)alamin <=> Cobamide coenzyme. ATP + Cob(I)alamin <=> Triphosphate + Cobamide coenzyme (R01492, EC 2.5.1.17). Catalysed by cob(I)alamin adenosyltransferase: AK972_1094; cob(I)alamin adenosyltransferase: AK972_4374.
* 2-Amino-2-deoxy-D-gluconate <=> 2-Dehydro-3-deoxy-D-gluconate. 2-Amino-2-deoxy-D-gluconate <=> 2-Dehydro-3-deoxy-D-gluconate + Ammonia (R01544, EC 4.3.1.9). Catalysed by glucosaminate ammonia-lyase: AK972_4997.
* Deoxycytidine <=> dCMP. dCMP + H2O <=> Deoxycytidine + Orthophosphate (R01664, EC 3.1.3.5). Catalysed by 5'-nucleotidase: AK972_4116; 5'/3'-nucleotidase: AK972_4692.
* Pyridoxal <=> Pyridoxamine. Pyridoxamine + H2O + Oxygen <=> Pyridoxal + Ammonia + Hydrogen peroxide (R01710, EC 1.4.3.5). Catalysed by pyridoxamine 5'-phosphate oxidase: AK972_4652.
* Pyridoxal <=> Pyridoxine. Pyridoxine + Oxygen <=> Pyridoxal + Hydrogen peroxide (R01711, EC 1.4.3.5). Catalysed by pyridoxamine 5'-phosphate oxidase: AK972_4652.
* (R)-S-Lactoylglutathione <=> (R)-Lactate. (R)-S-Lactoylglutathione + H2O <=> Glutathione + (R)-Lactate (R01736, EC 3.1.2.6). Catalysed by hydroxyacylglutathione hydrolase: AK972_0776, AK972_3227.
* 2-Keto-D-gluconic acid <=> D-Gluconic acid. D-Gluconic acid + NADP+ <=> 2-Keto-D-gluconic acid + NADPH + H+ (R01739, EC 1.1.1.215). Catalysed by glyoxylate/hydroxypyruvate/2-ketogluconate reductase: AK972_0802.
* 2-Keto-D-gluconic acid <=> D-Gluconic acid. D-Gluconic acid + FAD <=> 2-Keto-D-gluconic acid + FADH2 (R01741, EC 1.1.99.3). Catalysed by gluconate 2-dehydrogenase alpha chain: AK972_5879; gluconate 2-dehydrogenase gamma chain: AK972_5880; gluconate 2-dehydrogenase (acceptor) , cytochrome c subunit: AK972_3915, AK972_5878.
* O-Acetyl-L-homoserine <=> L-Homoserine. Acetyl-CoA + L-Homoserine <=> CoA + O-Acetyl-L-homoserine (R01776, EC 2.3.1.31). Catalysed by homoserine O-acetyltransferase/O-succinyltransferase: AK972_0161.
* Quinate <=> 3-Dehydroquinate. Quinate + NAD+ <=> 3-Dehydroquinate + NADH + H+ (R01872, EC 1.1.1.24). Catalysed by quinate/shikimate dehydrogenase (NAD+): AK972_0562.
* Quinate <=> 3-Dehydroquinate. Quinate + PQQ <=> PQQH2 + 3-Dehydroquinate (R01873, EC 1.1.5.8). Catalysed by quinate dehydrogenase (quinone): AK972_0335, AK972_1429.
* O-Acetyl-L-homoserine <=> L-Homocysteine. O-Acetyl-L-homoserine + Thiosulfate + Thioredoxin + H+ <=> L-Homocysteine + Sulfite + Thioredoxin disulfide + Acetate (R02026). Catalysed by O-acetylhomoserine (thiol)-lyase: AK972_5460.
* Imidazole-4-acetaldehyde <=> Imidazole-4-acetate. Imidazole-4-acetaldehyde + NAD+ + H2O <=> Imidazole-4-acetate + NADH + H+ (R04065, EC 1.2.1.3). Catalysed by aldehyde dehydrogenase (NAD+): AK972_1743, AK972_1748.
* N-Methylhistamine <=> Methylimidazole acetaldehyde. N-Methylhistamine + H2O + Oxygen <=> Methylimidazole acetaldehyde + Ammonia + Hydrogen peroxide (R04674, EC 1.4.3.4). Catalysed by monoamine oxidase: AK972_3389.
* Mannitol <=> D-Mannitol 1-phosphate. D-Mannitol 1-phosphate + H2O <=> Mannitol + Orthophosphate (R02167, EC 3.1.3.22). Catalysed by mannitol-1-/sugar-/sorbitol-6-phosphatase: AK972_3832.
* (S)-Lactaldehyde <=> (S)-Lactate. (S)-Lactaldehyde + NAD+ + H2O <=> (S)-Lactate + NADH + H+ (R01446, EC 1.2.1.22). Catalysed by lactaldehyde dehydrogenase / glycolaldehyde dehydrogenase: AK972_2731, AK972_2745.
* Nicotinamide-beta-riboside <=> Nicotinamide D-ribonucleotide. Nicotinamide D-ribonucleotide + H2O <=> Nicotinamide-beta-riboside + Orthophosphate (R02323, EC 3.1.3.5). Catalysed by 5'-nucleotidase: AK972_4116; 5'/3'-nucleotidase: AK972_4692.
* Nicotinamide D-ribonucleotide <=> NAD+. NAD+ + H2O <=> AMP + Nicotinamide D-ribonucleotide (R00103, EC 3.6.1.22, 3.6.1.9). Catalysed by NAD+ diphosphatase: AK972_2509; nucleoside triphosphate diphosphatase: AK972_4387.
* Nicotinamide D-ribonucleotide <=> NAD+. ATP + Nicotinamide D-ribonucleotide <=> Diphosphate + NAD+ (R00137, EC 2.7.7.18). Catalysed by nicotinate-nucleotide adenylyltransferase: AK972_0500.
* Nicotinamide D-ribonucleotide <=> Nicotinate D-ribonucleotide. Nicotinamide D-ribonucleotide + H2O <=> Nicotinate D-ribonucleotide + Ammonia (R02322, EC 3.5.1.42). Catalysed by nicotinamide-nucleotide amidase: AK972_1007.
* L-Rhamnofuranose <=> L-Rhamnono-1,4-lactone. L-Rhamnofuranose + NAD+ <=> L-Rhamnono-1,4-lactone + NADH + H+ (R03942, EC 1.1.1.173). Catalysed by L-rhamnose 1-dehydrogenase: AK972_2741.
* L-Rhamnonate <=> 2-Dehydro-3-deoxy-L-rhamnonate. L-Rhamnonate <=> 2-Dehydro-3-deoxy-L-rhamnonate + H2O (R03774, EC 4.2.1.90). Catalysed by L-rhamnonate dehydratase: AK972_2747.
* 2,4-Diketo-3-deoxy-L-fuconate <=> (S)-Lactate. 2,4-Diketo-3-deoxy-L-fuconate + H2O <=> (S)-Lactate + Pyruvate (R10691, EC 3.7.1.26). Catalysed by 2,4-didehydro-3-deoxy-L-rhamnonate hydrolase: AK972_3690.
* Deoxycytidine <=> Deoxyuridine. Deoxycytidine + H2O <=> Deoxyuridine + Ammonia (R02485, EC 3.5.4.5). Catalysed by cytidine deaminase: AK972_2867.
* Deoxyuridine <=> dUMP. dUMP + H2O <=> Deoxyuridine + Orthophosphate (R02102, EC 3.1.3.5). Catalysed by 5'-nucleotidase: AK972_4116; 5'/3'-nucleotidase: AK972_4692.
* Deoxyuridine <=> Uracil. Deoxyuridine + Orthophosphate <=> Uracil + 2-Deoxy-D-ribose 1-phosphate (R02484, EC 2.4.2.4). Catalysed by thymidine phosphorylase: AK972_2865.
* (R)-S-Lactoylglutathione <=> Methylglyoxal. (R)-S-Lactoylglutathione <=> Glutathione + Methylglyoxal (R02530, EC 4.4.1.5). Catalysed by lactoylglutathione lyase: AK972_3022.
* 2-Keto-D-gluconic acid <=> 6-Phospho-2-dehydro-D-gluconate. ATP + 2-Keto-D-gluconic acid <=> ADP + 6-Phospho-2-dehydro-D-gluconate (R02658, EC 2.7.1.13). Catalysed by dehydrogluconokinase: AK972_2493.
* 6-Phospho-2-dehydro-D-gluconate <=> 6-Phospho-D-gluconate. 6-Phospho-D-gluconate + NAD+ <=> 6-Phospho-2-dehydro-D-gluconate + NADH + H+ (R02032, EC 1.1.1.43). Catalysed by phosphogluconate 2-dehydrogenase: AK972_2491.
* 6-Phospho-2-dehydro-D-gluconate <=> 6-Phospho-D-gluconate. 6-Phospho-D-gluconate + NADP+ <=> 6-Phospho-2-dehydro-D-gluconate + NADPH + H+ (R02034, EC 1.1.1.43). Catalysed by phosphogluconate 2-dehydrogenase: AK972_2491.
* beta-D-Fructose 6-phosphate <=> alpha-D-Glucose 6-phosphate. alpha-D-Glucose 6-phosphate <=> beta-D-Fructose 6-phosphate (R02740, EC 5.3.1.9). Catalysed by glucose-6-phosphate isomerase: AK972_5137.
* 2-Deoxy-D-ribose 1-phosphate <=> 2-Deoxy-D-ribose 5-phosphate (R02749, EC 5.4.2.7). Catalysed by phosphopentomutase: AK972_2864.
* 2-Deoxy-D-ribose 5-phosphate <=> D-Glyceraldehyde 3-phosphate. 2-Deoxy-D-ribose 5-phosphate <=> D-Glyceraldehyde 3-phosphate + Acetaldehyde (R01066, EC 4.1.2.4). Catalysed by deoxyribose-phosphate aldolase: AK972_2838.
* 2-Deoxy-D-ribose 5-phosphate <=> Deoxyribose. 2-Deoxy-D-ribose 5-phosphate + ADP <=> Deoxyribose + ATP (R02750, EC 2.7.1.15, 2.7.1.229). Catalysed by ribokinase: AK972_3821; deoxyribokinase: AK972_2834.
* 3-Oxoacyl-[acyl-carrier protein] <=> (3R)-3-Hydroxyacyl-[acyl-carrier protein]. (3R)-3-Hydroxyacyl-[acyl-carrier protein] + NADP+ <=> 3-Oxoacyl-[acyl-carrier protein] + NADPH + H+ (R02767, EC 1.1.1.100). Catalysed by 3-oxoacyl-[acyl-carrier protein] reductase: AK972_1033, AK972_1370, AK972_1747, AK972_1924, AK972_2161, AK972_2354, AK972_2860, AK972_3762, AK972_4354, AK972_4914, AK972_4915, AK972_5255, AK972_5494, AK972_5700.
* (3R)-3-Hydroxyacyl-[acyl-carrier protein] <=> trans-2,3-Dehydroacyl-[acyl-carrier protein]. (3R)-3-Hydroxyacyl-[acyl-carrier protein] <=> trans-2,3-Dehydroacyl-[acyl-carrier protein] + H2O (R10208, EC 4.2.1.59). Catalysed by 3-hydroxyacyl-[acyl-carrier protein] dehydratase / trans-2-decenoyl-[acyl-carrier protein] isomerase: AK972_1597; 3-hydroxyacyl-[acyl-carrier-protein] dehydratase: AK972_4711.
* UDP-N-acetylmuramoyl-L-alanine <=> UDP-N-acetylmuramoyl-L-alanyl-D-glutamate. ATP + UDP-N-acetylmuramoyl-L-alanine + D-Glutamate <=> ADP + Orthophosphate + UDP-N-acetylmuramoyl-L-alanyl-D-glutamate (R02783, EC 6.3.2.9). Catalysed by UDP-N-acetylmuramoylalanine--D-glutamate ligase: AK972_0790.
